A KEGG organism pathway
Organism: Francisella tularensis subsp. tularensis NE061598 (Prokaryotes > Bacteria > other Gammaproteobacteria > Francisella)
Derived from the reference map by orthology, which does not show that the pathway is active here.

[Reactions]
  UDP-N-acetyl-alpha-D-glucosamine => UDP-N-acetyl-3-(1-carboxyvinyl)-D-glucosamine. Phosphoenolpyruvate + UDP-N-acetyl-alpha-D-glucosamine <=> UDP-N-acetyl-3-(1-carboxyvinyl)-D-glucosamine + Orthophosphate (R00660, EC 2.5.1.7). Catalysed by UDP-N-acetylglucosamine 1-carboxyvinyltransferase: NE061598_09685.
  UDP-N-acetyl-3-(1-carboxyvinyl)-D-glucosamine => UDP-N-acetylmuramate. UDP-N-acetylmuramate + NAD+ <=> UDP-N-acetyl-3-(1-carboxyvinyl)-D-glucosamine + NADH + H+ (R03191, EC 1.3.1.98). Catalysed by UDP-N-acetylmuramate dehydrogenase: NE061598_09680.
  UDP-N-acetylmuramate => UDP-N-acetylmuramoyl-L-alanine. ATP + UDP-N-acetylmuramate + L-Alanine <=> ADP + Orthophosphate + UDP-N-acetylmuramoyl-L-alanine (R03193, EC 6.3.2.8). Catalysed by UDP-N-acetylmuramate--alanine ligase: NE061598_01360.
  UDP-N-acetylmuramoyl-L-alanine => UDP-N-acetylmuramoyl-L-alanyl-D-glutamate. ATP + UDP-N-acetylmuramoyl-L-alanine + D-Glutamate <=> ADP + Orthophosphate + UDP-N-acetylmuramoyl-L-alanyl-D-glutamate (R02783, EC 6.3.2.9). Catalysed by UDP-N-acetylmuramoylalanine--D-glutamate ligase: NE061598_02525.
  UDP-N-acetylmuramoyl-L-alanyl-gamma-D-glutamyl-L-lysine + D-Alanyl-D-alanine => UDPMurNAc(oyl-L-Ala-D-gamma-Glu-L-Lys-D-Ala-D-Ala). ATP + UDP-N-acetylmuramoyl-L-alanyl-gamma-D-glutamyl-L-lysine + D-Alanyl-D-alanine <=> ADP + Orthophosphate + UDPMurNAc(oyl-L-Ala-D-gamma-Glu-L-Lys-D-Ala-D-Ala) (R04573, EC 6.3.2.10). Catalysed by UDP-N-acetylmuramoyl-tripeptide--D-alanyl-D-alanine ligase: NE061598_02345.
  UDPMurNAc(oyl-L-Ala-D-gamma-Glu-L-Lys-D-Ala-D-Ala) + di-trans,poly-cis-Undecaprenyl phosphate => MurAc(oyl-L-Ala-D-gamma-Glu-L-Lys-D-Ala-D-Ala)-diphospho-undecaprenol. UDPMurNAc(oyl-L-Ala-D-gamma-Glu-L-Lys-D-Ala-D-Ala) + di-trans,poly-cis-Undecaprenyl phosphate <=> UMP + MurAc(oyl-L-Ala-D-gamma-Glu-L-Lys-D-Ala-D-Ala)-diphospho-undecaprenol (R05629, EC 2.7.8.13). Catalysed by phospho-N-acetylmuramoyl-pentapeptide-transferase: NE061598_02520.
  MurAc(oyl-L-Ala-D-gamma-Glu-L-Lys-D-Ala-D-Ala)-diphospho-undecaprenol => Undecaprenyl-diphospho-N-acetylmuramoyl-(N-acetylglucosamine)-L-alanyl-gamma-D-glutamyl-L-lysyl-D-alanyl-D-alanine. MurAc(oyl-L-Ala-D-gamma-Glu-L-Lys-D-Ala-D-Ala)-diphospho-undecaprenol + UDP-N-acetyl-alpha-D-glucosamine <=> Undecaprenyl-diphospho-N-acetylmuramoyl-(N-acetylglucosamine)-L-alanyl-gamma-D-glutamyl-L-lysyl-D-alanyl-D-alanine + UDP (R05662, EC 2.4.1.227). Catalysed by UDP-N-acetylglucosamine--N-acetylmuramyl-(pentapeptide) pyrophosphoryl-undecaprenol N-acetylglucosamine transferase: NE061598_04645.
  UDP-N-acetylmuramoyl-L-alanyl-D-glutamate => UDP-N-acetylmuramoyl-L-alanyl-gamma-D-glutamyl-meso-2,6-diaminopimelate. ATP + UDP-N-acetylmuramoyl-L-alanyl-D-glutamate + meso-2,6-Diaminoheptanedioate <=> ADP + Orthophosphate + UDP-N-acetylmuramoyl-L-alanyl-gamma-D-glutamyl-meso-2,6-diaminopimelate (R02788, EC 6.3.2.13). Catalysed by UDP-N-acetylmuramoyl-L-alanyl-D-glutamate--2,6-diaminopimelate ligase: NE061598_02335.
  UDP-N-acetylmuramoyl-L-alanyl-gamma-D-glutamyl-meso-2,6-diaminopimelate + D-Alanyl-D-alanine => UDP-N-acetylmuramoyl-L-alanyl-D-glutamyl-6-carboxy-L-lysyl-D-alanyl-D-alanine. ATP + UDP-N-acetylmuramoyl-L-alanyl-gamma-D-glutamyl-meso-2,6-diaminopimelate + D-Alanyl-D-alanine <=> ADP + Orthophosphate + UDP-N-acetylmuramoyl-L-alanyl-D-glutamyl-6-carboxy-L-lysyl-D-alanyl-D-alanine (R04617, EC 6.3.2.10). Catalysed by UDP-N-acetylmuramoyl-tripeptide--D-alanyl-D-alanine ligase: NE061598_02345.
  UDP-N-acetylmuramoyl-L-alanyl-D-glutamyl-6-carboxy-L-lysyl-D-alanyl-D-alanine + di-trans,poly-cis-Undecaprenyl phosphate => Undecaprenyl-diphospho-N-acetylmuramoyl-L-alanyl-D-glutamyl-meso-2,6-diaminopimeloyl-D-alanyl-D-alanine. UDP-N-acetylmuramoyl-L-alanyl-D-glutamyl-6-carboxy-L-lysyl-D-alanyl-D-alanine + di-trans,poly-cis-Undecaprenyl phosphate <=> UMP + Undecaprenyl-diphospho-N-acetylmuramoyl-L-alanyl-D-glutamyl-meso-2,6-diaminopimeloyl-D-alanyl-D-alanine (R05630, EC 2.7.8.13). Catalysed by phospho-N-acetylmuramoyl-pentapeptide-transferase: NE061598_02520.
  Undecaprenyl-diphospho-N-acetylmuramoyl-L-alanyl-D-glutamyl-meso-2,6-diaminopimeloyl-D-alanyl-D-alanine => Undecaprenyl-diphospho-N-acetylmuramoyl-(N-acetylglucosamine)-L-alanyl-D-glutamyl-meso-2,6-diaminopimeloyl-D-alanyl-D-alanine. Undecaprenyl-diphospho-N-acetylmuramoyl-L-alanyl-D-glutamyl-meso-2,6-diaminopimeloyl-D-alanyl-D-alanine + UDP-N-acetyl-alpha-D-glucosamine <=> Undecaprenyl-diphospho-N-acetylmuramoyl-(N-acetylglucosamine)-L-alanyl-D-glutamyl-meso-2,6-diaminopimeloyl-D-alanyl-D-alanine + UDP (R05032, EC 2.4.1.227). Catalysed by UDP-N-acetylglucosamine--N-acetylmuramyl-(pentapeptide) pyrophosphoryl-undecaprenol N-acetylglucosamine transferase: NE061598_04645.
  UDP-N-acetyl-3-(1-carboxyvinyl)-D-glucosamine => UDP-N-acetylmuramate. UDP-N-acetylmuramate + NADP+ <=> UDP-N-acetyl-3-(1-carboxyvinyl)-D-glucosamine + NADPH + H+ (R03192, EC 1.3.1.98). Catalysed by UDP-N-acetylmuramate dehydrogenase: NE061598_09680.
  D-Alanine <=> D-Alanyl-D-alanine. ATP + 2 D-Alanine <=> ADP + Orthophosphate + D-Alanyl-D-alanine (R01150, EC 6.3.2.4). Catalysed by D-alanine-D-alanine ligase: NE061598_01055.
  trans,trans-Farnesyl diphosphate => di-trans,poly-cis-Undecaprenyl diphosphate. trans,trans-Farnesyl diphosphate + 8 Isopentenyl diphosphate <=> di-trans,poly-cis-Undecaprenyl diphosphate + 8 Diphosphate (R06447, EC 2.5.1.31). Catalysed by undecaprenyl diphosphate synthase: NE061598_01775.

[Other genes on the map]
  NE061598_02530: cell division protein FtsW [K03588; EC 2.4.99.28]
  NE061598_03980: penicillin binding protein (peptidoglycan synthetase) [K03587; EC 3.4.16.4]
  NE061598_05895: D-alanyl-D-alanine carboxypeptidase family protein [K07258; EC 3.4.16.4]
  NE061598_05960: D-alanyl-D-alanine carboxypeptidase (Penicillin binding protein) family protein [K07259; EC 3.4.16.4, 3.4.21.-]
  NE061598_03110: D-alanyl-D-alanine carboxypeptidase [K07260; EC 3.4.17.14]

This pathway is Peptidoglycan biosynthesis - Francisella tularensis subsp. tularensis NE061598.
KEGG pathway ftr00550
Class: Metabolism > Glycan biosynthesis and metabolism
